One subsystem of Path2Models BMID000000140902, a genome-scale metabolic model of Halorhabdus utahensis (strain DSM 12940 / JCM 11049 / AX-2): 11 reactions and 12 genes.
The model assigns no subsystems; reactions are grouped by the KEGG pathway of their KEGG reaction, so a group may be only a fragment of its pathway. Arrows are two-way because the pipeline did not curate directions.

- H2O + GTP <-> diphosphate(3-) + cyclic pyranopterin monophosphate hydrate in the intracellular. GTP 8,9-lyase (cyclic pyranopterin monophosphate-forming) (EC 4.1.99.18), encoded by moaC or moaA.
- cyclic pyranopterin monophosphate hydrate + 2 a sulfur acceptor <-> Molybdopterin in the intracellular. R09395, encoded by HUTA_RS00080 or HUTA_RS00195.
- 2-Amino-4-hydroxy-6-hydroxymethyl-7,8-dihydropteridine diphosphate + 4-aminobenzoate <-> diphosphate(3-) + 7,8-dihydropteroate in the intracellular. 2-amino-4-hydroxy-6-hydroxymethyl-7,8-dihydropteridine-diphosphate:4-aminobenzoate 2-amino-4-hydroxydihydropteridine-6-methenyltransferase (EC 2.5.1.15), encoded by folP or folP or MetaCyc_GH3V_610_MONOMER or MetaCyc_GH3V_2692_MONOMER.
- H2O + 7,8-dihydropteroate <-> 4-aminobenzoate + 2-amino-6-(hydroxymethyl)-7,8-dihydropteridin-4-ol in the intracellular. 2-amino-4-hydroxy-6-hydroxymethyl-7,8-dihydropteridine:4-aminobenzoate 2-amino-4-hydroxydihydropteridine-6-methenyltransferase (EC 2.5.1.15), encoded by folP or folP.
- 7,8-dihydroneopterin <-> glycolaldehyde + 2-amino-6-(hydroxymethyl)-7,8-dihydropteridin-4-ol in the intracellular. 2-amino-4-hydroxy-6-(D-erythro-1,2,3-trihydroxypropyl)-7,8-dihydropteridine glycolaldehyde-lyase (EC 4.1.2.25), no gene assigned.
- H(+) + 2-Amino-4-hydroxy-6-hydroxymethyl-7,8-dihydropteridine diphosphate + AMP <-> ATP + 2-amino-6-(hydroxymethyl)-7,8-dihydropteridin-4-ol in the intracellular. ATP:2-amino-4-hydroxy-6-hydroxymethyl-7,8-dihydropteridine 6'-pyrophosphotransferase (EC 2.7.6.3), no gene assigned.
- H(+) + pyruvate + 4-aminobenzoate <-> 4-amino-4-deoxychorismate(1-) in the intracellular. 4-amino-4-deoxychorismate pyruvate-lyase (EC 4.1.3.38), encoded by MetaCyc_GH3V_2526_MONOMER.
- chorismate(2-) + L-glutamine zwitterion <-> 4-amino-4-deoxychorismate(1-) + L-glutamate in the intracellular. chorismate:L-glutamine aminotransferase (EC 2.6.1.85), encoded by MetaCyc_GH3V_1429_MONOMER or MetaCyc_GH3V_2523_MONOMER.
- phosphate + 7,8-dihydroneopterin <-> 7,8-dihydroneopterin 3'-phosphate(2-) + H2O in the intracellular. R04621 (EC 3.6.1.-), no gene assigned.
- H(+) + triphosphate(4-) + 6-pyruvoyl-5,6,7,8-tetrahydropterin <-> H(+) + 7,8-dihydroneopterin 3'-triphosphate(4-) in the intracellular. 2-amino-4-hydroxy-6-(erythro-1,2,3-trihydroxypropyl) dihydropteridine triphosphate lyase (EC 4.2.3.12), encoded by HUTA_RS09790 or MetaCyc_GH3V_2035_MONOMER.
- H(+) + H2O + 7,8-dihydroneopterin 3'-triphosphate(4-) <-> 2 H(+) + 6-carboxy-5,6,7,8-tetrahydropterin + triphosphate(4-) + acetaldehyde in the intracellular. 7,8-dihydroneopterin 3'-triphosphate acetaldehyde-lyase (6-carboxy-5,6,7,8-tetrahydropterin and triphosphate-forming) (EC 4.1.2.50), encoded by HUTA_RS09790.

Subsystem: Folate biosynthesis